Organism: Pseudomonas aeruginosa
Category: Metabolite Pathway / Metabolic
Propagated by homology from SMP0001529

Description:
Phospholipids are membrane components in P. aeruginosa. All phospholipids contain sn-glycerol-3-phosphate esterified with fatty acids at the sn-1 and sn-2 positions. The reaction starts from a glycerone phosphate (dihydroxyacetone phosphate) produced in glycolysis. The glycerone phosphate is transformed into an sn-glycerol 3-phosphate (glycerol 3 phosphate) by NADPH-driven glycerol-3-phosphate dehydrogenase. sn-Glycerol 3-phosphate is transformed to a 1-acyl-sn-glycerol 3-phosphate (lysophosphatidic acid). This can be achieved by an sn-glycerol-3-phosphate acyltransferase that interacts either with a long-chain acyl-CoA or with an acyl-[acp]. The 1-acyl-sn-glycerol 3-phosphate is transformed into a 1,2-diacyl-sn-glycerol 3-phosphate (phosphatidic acid) through a 1-acylglycerol-3-phosphate O-acyltransferase. This compound is then converted into a CPD-diacylglycerol through a CTP phosphatidate cytididyltransferase. CPD-diacylglycerol can be transformed either into an L-1-phosphatidylserine or an L-1-phosphatidylglycerol-phosphate through a phosphatidylserine synthase or a phosphatidylglycerophosphate synthase, respectively. The L-1-phosphatidylserine transforms into L-1-phosphatidylethanolamine through a phosphatidylserine decarboxylase. On the other hand, L-1-phosphatidylglycerol-phosphate gets transformed into an L-1-phosphatidyl-glycerol through a phosphatidylglycerophosphatase. These 2 products combine to produce a cardiolipin and an ethanolamine. The L-1 phosphatidyl-glycerol can also interact with cardiolipin synthase resulting in a glycerol and a cardiolipin.

Reactions:
1. Dihydroxyacetone phosphate + Hydrogen Ion + NADPH => NADP + Glycerol 3-phosphate; catalyst: glycerol-3-phosphate dehydrogenase (aerobic); EC 1.1.1.94
2. CDP-DG(14:0/18:1(9Z)) + Glycerol 3-phosphate => Cytidine monophosphate + Hydrogen Ion + PGP(14:0/18:1(9Z)); EC 2.7.8.5
3. Water + PGP(14:0/18:1(9Z)) => PG(14:0/18:1(9Z)) + Phosphate; catalyst: phosphatidylglycerophosphatase
4. PG(14:0/18:1(9Z)) + PG(18:1(9Z)/15:0cycw5) => Glycerol + CL(18:1(9Z)/15:0cycw5/14:0/18:1(9Z)); catalyst: cardiolipin synthase (clsA); EC 2.7.8.-
5. acyl-[acp] + Glycerol 3-phosphate => a holo-[acyl-carrier protein] + LPA(18:1(9Z)/0:0); catalyst: Glycerol-3-phosphate acyltransferase (plsB); EC 2.3.1.15
6. LPA(18:1(9Z)/0:0) + 9,10-Methylenetetradecanoyl-CoA => Coenzyme A + PA(18:1(9Z)/15:0cycw5)
7. PA(18:1(9Z)/15:0cycw5) + Cytidine triphosphate + Hydrogen Ion => CDP-DG(18:1(9Z)/15:0cycw5) + Pyrophosphate
8. CDP-DG(18:1(9Z)/15:0cycw5) + L-Serine => Cytidine monophosphate + Hydrogen Ion + PS(18:1(9Z)/15:0cycw5)
9. Hydrogen Ion + PS(18:1(9Z)/15:0cycw5) => PE(18:1(9Z)/15:0cycw5) + Carbon dioxide; catalyst: Phosphatidylserine decarboxylase proenzyme (psd)
10. PG(14:0/18:1(9Z)) + PE(18:1(9Z)/15:0cycw5) => Ethanolamine + CL(18:1(9Z)/15:0cycw5/14:0/18:1(9Z))
11. LPA(18:1(9Z)/0:0) + acyl-[acp] => PA(18:1(9Z)/15:0cycw5) + a holo-[acyl-carrier protein]; EC 2.3.1.51
12. Oleoyl-CoA + Glycerol 3-phosphate => Coenzyme A + LPA(18:1(9Z)/0:0); catalyst: Glycerol-3-phosphate acyltransferase (plsB)

Linked pathways:
Glycolysis and Pyruvate Dehydrogenase (SMP0000807) via Dihydroxyacetone phosphate

Proteins:
Cardiolipin synthase A (clsA, B7V5T6); acyl-[acp]; Phosphatidylserine decarboxylase proenzyme (psd, A6VD70); Glycerol-3-phosphate acyltransferase (plsB, B7V2U0)

Metabolites:
9,10-Methylenetetradecanoyl-CoA; CDP-DG(14:0/18:1(9Z)); CDP-DG(18:1(9Z)/15:0cycw5); CL(18:1(9Z)/15:0cycw5/14:0/18:1(9Z)); Carbon dioxide; Coenzyme A; Cytidine monophosphate; Cytidine triphosphate; Dihydroxyacetone phosphate; Ethanolamine; Glycerol; Glycerol 3-phosphate; Hydrogen Ion; L-Serine; LPA(18:1(9Z)/0:0); NADP; NADPH; Oleoyl-CoA; PA(18:1(9Z)/15:0cycw5); PE(18:1(9Z)/15:0cycw5); PG(14:0/18:1(9Z)); PG(18:1(9Z)/15:0cycw5); PGP(14:0/18:1(9Z)); PS(18:1(9Z)/15:0cycw5); Phosphate; Pyrophosphate; Water; a holo-[acyl-carrier protein]

References:
PMID 17038190, PMID 28767643, PMID 8654980, PMID 10984043, PMID 19047519

Pathway: Phospholipid Biosynthesis CL(18:1(9Z)/15:0cycw5/14:0/18:1(9Z)) (SMP0121839, PW123147)